NceranaePA08_1199 (maureencarey/paradigm): Glycerophospholipid metabolism
Organism: an organism or community that the file does not name
23 reactions and 9 genes.
The model file names no subsystems; reactions are grouped by the subsystem or pathway that their identifiers have in BiGG, VMH, KEGG or MetaCyc, so a group may be only a fragment of its pathway.

1. CDP-diacylglycerol synthetase (n-C16:1), EC 2.7.7.41
   CTP + H+ + 1,2-dihexadec-9-enoyl-sn-glycerol 3-phosphate => CDP-1,2-dihexadec-9-enoylglycerol + Diphosphate  (cytosol)
   Genes: AAJ76_1500017701-t41_1-p1
   MetaNetX MNXR97159

2. CDP-diacylglycerol synthetase (18:1(9Z)/16:0)
   CTP + 3 H+ + 1-(9Z)-octadecenoyl,2-hexadecanoyl-sn-glycerol 3-phosphate => CDP-1-(11Z)-octadecenoyl,2-hexadecanoyl-sn-glycerol + Diphosphate  (cytosol)
   Genes: AAJ76_1500017701-t41_1-p1
   MetaNetX MNXR96549

3. CDP-diacylglycerol: myo-inositol 3-phosphatidyltransferase (18:1(9Z)/16:0)
   CDP-1-(11Z)-octadecenoyl,2-hexadecanoyl-sn-glycerol + Myo-Inositol => CMP + 2 H+ + 1-Phosphatidyl-D-myo-inositol (1-(9Z)-octadecenoyl,2-hexadecanoyl, 18:1(9Z)/16:0)  (cytosol)
   Genes: AAJ76_300050093-t41_1-p1
   MetaNetX MNXR96526

4. Lysophospholipase (18:0)
   1-Acyl-sn-glycero-3-phosphoethanolamine (n-C18:0) + H2O => Sn-Glycero-3-phosphoethanolamine + H+ + Octadecanoate (n-C18:0)  (cytosol)
   Genes: AAJ76_3100020143-t41_1-p1
   MetaNetX MNXR101153

5. Lysophospholipase (18:1(9Z))
   1-Acyl-sn-glycero-3-phosphoethanolamine (18:1(9Z)) + H2O => Sn-Glycero-3-phosphoethanolamine + H+ + Octadecenoate (18:1(9Z))  (cytosol)
   Genes: AAJ76_3100020143-t41_1-p1
   MetaNetX MNXR101198

6. CDP-diacylglycerol synthetase (n-C12:0), EC 2.7.7.41
   CTP + H+ + 1,2-didodecanoyl-sn-glycerol 3-phosphate => CDP-1,2-didodecanoylglycerol + Diphosphate  (cytosol)
   Genes: AAJ76_1500017701-t41_1-p1
   MetaNetX MNXR97154

7. CDP-diacylglycerol synthetase (n-C14:1), EC 2.7.7.41
   CTP + H+ + 1,2-ditetradec-7-enoyl-sn-glycerol 3-phosphate => CDP-1,2-ditetradec-7-enoylglycerol + Diphosphate  (cytosol)
   Genes: AAJ76_1500017701-t41_1-p1
   MetaNetX MNXR97156

8. CDP-diacylglycerol synthetase (n-C16:0), EC 2.7.7.41
   CTP + H+ + 1,2-dihexadecanoyl-sn-glycerol 3-phosphate => CDP-1,2-dihexadecanoylglycerol + Diphosphate  (cytosol)
   Genes: AAJ76_1500017701-t41_1-p1
   MetaNetX MNXR97157

9. Phosphoethanolamine cytidyltransferase, EC 2.7.7.14
   CTP + Ethanolamine phosphate + H+ => CDPethanolamine + Diphosphate  (cytosol)
   Genes: AAJ76_4900031547-t41_1-p1
   Rhea 24595, 24594; KEGG R02038; MetaNetX MNXR102498

10. CDP-ethanolamine: diacylglycerol ethanolamine phosphotransferase (18:0/18:1(9Z))
   1,2-Diacyl-sn-glycerol (1-octadecanoyl,2-(9Z)-octadecenoyl, 18:0/18:1(9Z)) + CDPethanolamine => CMP + H+ + Phosphatidylethanolamine (18:0/18:1(9Z))  (cytosol)
   Genes: AAJ76_100033851-t41_1-p1
   MetaNetX MNXR97970

11. CDP-ethanolamine: diacylglycerol ethanolamine phosphotransferase (18:1(11Z)/18:1(9Z))
   1,2-Diacyl-sn-glycerol (1-(11Z)-octadecenoyl,2-(9Z)-octadecenoyl, 18:1(11Z)/18:1(9Z)) + CDPethanolamine => CMP + H+ + Phosphatidylethanolamine (18:1(11Z)/18:1(9Z))  (cytosol)
   Genes: AAJ76_100033851-t41_1-p1
   MetaNetX MNXR97971

12. CDP-ethanolamine: diacylglycerol ethanolamine phosphotransferase (18:1(9Z)/18:1(9Z))
   1,2-Diacyl-sn-glycerol (1,2-di-(9Z)-octadecenoyl, 18:1(9Z)/18:1(9Z)) + CDPethanolamine => CMP + H+ + Phosphatidylethanolamine (18:1(9Z)/18:1(9Z))  (cytosol)
   Genes: AAJ76_100033851-t41_1-p1
   MetaNetX MNXR97972

13. CDP-diacylglycerol synthetase (n-C14:0), EC 2.7.7.41
   CTP + H+ + 1,2-ditetradecanoyl-sn-glycerol 3-phosphate => CDP-1,2-ditetradecanoylglycerol + Diphosphate  (cytosol)
   Genes: AAJ76_1500017701-t41_1-p1
   MetaNetX MNXR97155

14. Choline phosphate cytididyltransferase, EC 2.7.7.15
   Choline phosphate + CTP + H+ => CDPcholine + Diphosphate  (cytosol)
   Genes: AAJ76_3000017096-t41_1-p1
   Rhea 18999, 19000; KEGG R01890; MetaNetX MNXR96686

15. CDP-diacylglycerol synthetase (18:1(11Z)/16:0)
   CTP + 3 H+ + 1-(11Z)-octadecenoyl,2-hexadecanoyl-sn-glycerol 3-phosphate => CDP-1-(9Z)-octadecenoyl,2-hexadecanoyl-sn-glycerol + Diphosphate  (cytosol)
   Genes: AAJ76_1500017701-t41_1-p1
   MetaNetX MNXR96548

16. CDP-diacylglycerol: myo-inositol 3-phosphatidyltransferase (18:1(11Z)/16:0)
   CDP-1-(9Z)-octadecenoyl,2-hexadecanoyl-sn-glycerol + Myo-Inositol => CMP + 2 H+ + 1-Phosphatidyl-D-myo-inositol (1-(11Z)-octadecenoyl,2-hexadecanoyl, 18:1(11Z)/16:0)  (cytosol)
   Genes: AAJ76_300050093-t41_1-p1
   MetaNetX MNXR96525

17. Lysophospholipase (18:1(11Z))
   1-Acyl-sn-glycero-3-phosphoethanolamine (18:1(11Z)) + H2O => Sn-Glycero-3-phosphoethanolamine + H+ + Octadecenoate (n-C18:1)  (cytosol)
   Genes: AAJ76_3100020143-t41_1-p1
   MetaNetX MNXR101197

18. Lysophospholipase (18:2(9Z,12Z))
   1-Acyl-sn-glycero-3-phosphoethanolamine (18:2(9Z,12Z)) + H2O => Sn-Glycero-3-phosphoethanolamine + H+ + Linoleic acid (all cis C18:2) n-6  (cytosol)
   Genes: AAJ76_3100020143-t41_1-p1
   MetaNetX MNXR101199

19. CDP-diacylglycerol synthetase (n-C18:0), EC 2.7.7.41
   CTP + H+ + 1,2-dioctadecanoyl-sn-glycerol 3-phosphate => CDP-1,2-dioctadecanoylglycerol + Diphosphate  (cytosol)
   Genes: AAJ76_1500017701-t41_1-p1
   MetaNetX MNXR97160

20. CDP-diacylglycerol synthetase (n-C18:1), EC 2.7.7.41
   CTP + H+ + 1,2-dioctadec-11-enoyl-sn-glycerol 3-phosphate => CDP-1,2-dioctadec-11-enoylglycerol + Diphosphate  (cytosol)
   Genes: AAJ76_1500017701-t41_1-p1
   MetaNetX MNXR97161

21. Glycerophosphodiester phosphodiesterase (Glycerophosphocholine), EC 3.1.4.46, 3.1.4.2
   Sn-Glycero-3-phosphocholine + H2O => Choline + Glycerol 3-phosphate + H+  (cytosol)
   Genes: AAJ76_1600016664-t41_1-p1
   Rhea 16061, 16063; KEGG R01030; MetaNetX MNXR100410

22. Glycerol 3 phosphate dehydrogenase  menaquinone 7
   Glycerol 3-phosphate + Menaquinone 7 => Dihydroxyacetone phosphate + Menaquinol 7  (cytosol)
   Genes: AAJ76_700021646-t41_1-p1
   MetaNetX MNXR99879

23. Glycerol 3 phosphate dehydrogenase  NAD, EC 1.1.1.94, 1.1.1.8
   Dihydroxyacetone phosphate + H+ + NADH => Glycerol 3-phosphate + NAD+  (cytosol)
   Genes: AAJ76_970003126-t41_1-p1
   Rhea 11095, 11092; KEGG R00842; MetaNetX MNXR99876